bg11-EX_photon_e127.48-EX_fe2_e6.61eminus05-EX_fe3_e6.02eminus05-no_Fe_30Context_Model (extrevaro/e-merlin): genome-scale metabolic model of an organism or community that the file does not name
File bg11-EX_photon_e127.48-EX_fe2_e6.61eminus05-EX_fe3_e6.02eminus05-no_Fe_30Context_Model.xml in the GitHub repository extrevaro/e-merlin.

The model has 706 reactions, 795 metabolites and 664 genes. Metabolites by compartment: cytosol 680, periplasm 56, extracellular space 49, thylakoid lumen 10.
The model file names no subsystems; reactions are grouped by the subsystem or pathway that their identifiers have in BiGG, VMH, KEGG or MetaCyc, so a group may be only a fragment of its pathway.

Subsystems (reactions, genes):
- Cell Envelope Biosynthesis: 70, 34
- Cofactor and Prosthetic Group Biosynthesis: 68, 72
- Nucleotide Salvage Pathway: 35, 28
- Fatty acid biosynthesis: 30, 9
- Arginine and proline metabolism: 29, 24
- Glycerophospholipid metabolism: 25, 7
- Galactolipids metabolism: 23, 2
- Purine and Pyrimidine Biosynthesis: 20, 20
- Porphyrin and chlorophyll metabolism: 20, 19
- Glycolysis / Gluconeogenesis: 20, 29
- Exchange and demand reactions: 19, 0
- Tyrosine, Tryptophan, and Phenylalanine Metabolism: 19, 21
- Transport, Outer Membrane Porin: 19, 10
- tRNA charging: 17, 19
- Valine, leucine, and isoleucine metabolism: 17, 13
- Alternate Carbon Metabolism: 15, 18
- Inorganic Ion Transport and Metabolism: 14, 48
- Threonine and Lysine Metabolism: 12, 12
- Histidine metabolism: 11, 13
- Carotenoid biosynthesis: 11, 7
- Folate Metabolism: 11, 10
- Photosynthesis: 10, 84
- Oxidative Phosphorylation: 10, 26
- Sulfolipid Biosynthesis: 10, 2
- Pentose phosphate pathway: 8, 9
- Transport, Inner Membrane: 8, 24
- Ubiquinone and other pterpenoids biosynthesis: 7, 5
- Membrane Lipid Metabolism: 6, 9
- Cysteine Metabolism: 6, 7
- Transport: 6, 25
- Citric Acid Cycle: 5, 6
- Pyruvate metabolism: 5, 5
- Methionine Metabolism: 5, 3
- Glutamate metabolism: 5, 9
- Glyoxylate and dicarboxylate metabolism: 5, 8
- Lipopolysaccharide Biosynthesis / Recycling: 5, 5
- Alanine and Aspartate Metabolism: 4, 5
- Vitamins and Cofactor Biosynthesis: 4, 2
- Nitrogen metabolism: 4, 4
- Glycine and Serine Metabolism: 4, 4
- Riboflavin metabolism: 3, 3
- Amino Acid Metabolism: 3, 3
- Terpenoid backbone biosynthesis: 3, 2
- Glyoxylate Metabolism: 3, 6
- Fructose and mannose metabolism: 3, 5
- Methylglyoxal Metabolism: 3, 4
- Starch and sucrose metabolism: 3, 3
- Anaplerotic Reactions: 3, 3
- Tyrosine metabolism: 2, 2
- cyanophycin metabolism: 2, 2
- Pyrimidine metabolism: 2, 3
- Thiamine metabolism: 2, 3
- Glutathione metabolism: 2, 3
- Central Metabolism: 2, 3
- Cofactor biosynthesis: Vitamin B12: 2, 4
- Gluconeogenesis: 2, 2
- Peptidoglycan biosynthesis: 2, 3
- Polyprenyl Metabolism: 2, 1
- Transport: Thylakoid Membrane: 2, 1
- Glycogen and sucrose metabolism: 2, 2
- Steroid biosynthesis: 2, 1
- beta-Alanine metabolism: 1, 1
- Tryptophan metabolism: 1, 1
- Heme Degradation: 1, 1
- ROS Detoxification: 1, 1
- Cofactor and Prosthetic Group Biosynthesis, Porphyrin and Chlorophyll Metabolism: 1, 2
- Purine metabolism: 1, 1
- Nucleotide Metabolism: 1, 1
- IMP Biosynthesis: 1, 2
- Folate biosynthesis: 1, 1
- Glycerolipid metabolism: 1, 1
- Cholesterol metabolism: 1, 1
- Hydrogen production: 1, 5
- Butanoate metabolism: 1, 2
- Inositol phosphate metabolism: 1, 2
- TCA cycle: 1, 1
- NAD Metabolism: 1, 1
- Aminosugar metabolism: 1, 1
- Tetrahydrobiopterin: 1, 1
- Carbon fixation: 1, 2
- Nucleotides: 1, 1
- Sulfur Cysteine and methionine metabolism: 1, 1
- Terpenoid Biosynthesis: 1, 1
- UREA CYCLE: 1, 7
- Phylloquinone biosynthesis: 1, 1
- Intracellular source/sink: 1, 0
- Biomass and maintenance functions: 1, 0
- Calvin cycle/Pentose phosphate pathway: 1, 1
- Photorespiration/Glyoxylate Degredation: 1, 1
- Amino acid metabolism: Cysteine and Methionine metabolism: 1, 1
- Intracellular demand: 1, 0
- Sterol Metabolism: 1, 1
- Phenylalanine metabolism: 1, 1
- Urea cycle/amino group metabolism: 1, 1
- Reactions with no subsystem: 1, 2

Biomass reaction Autotrophic Biomass Ecuation: 48.7499 H2O [cytosol] + 53.4862 ATP C10H12N5O13P3 [cytosol] + 0.000335 Nicotinamide adenine dinucleotide phosphate - reduced [cytosol] + 0.00011167 Nicotinamide adenine dinucleotide phosphate [cytosol] + 0.23149 L-Aspartate [cytosol] + 4.4667e-05 Nicotinamide adenine dinucleotide - reduced [cytosol] + 0.0017867 Nicotinamide adenine dinucleotide [cytosol] + 0.03327 Putrescine [cytosol] + 0.13259 GTP C10H12N5O14P3 [cytosol] + 0.000279 Acetyl-CoA [cytosol] + 0.0034222 Beta-Carotene [cytosol] + 3.1267e-05 Malonyl CoA C24H33N7O19P3S [cytosol] + 0.0029056 Zeaxanthin [cytosol] + 0.0025182 Echinenone [cytosol] + 0.27871 L-Glutamate [cytosol] + 0.000223 S-Adenosyl-L-methionine [cytosol] + 0.0001675 Coenzyme A [cytosol] + 0.090279 L-Methionine [cytosol] + 0.000223 10-Formyltetrahydrofolate [cytosol] + 0.00022333 Riboflavin C17H20N4O6 [cytosol] + 0.00022333 5,6,7,8-Tetrahydrofolate [cytosol] + 0.01136 Ammonium [cytosol] + 0.39075 L-Alanine [cytosol] + 0.25602 L-Glutamine [cytosol] + 0.021191 Chlorophyll a [cytosol] + 0.000223 Adenosylcobalamin [cytosol] + 0.0030293 Co2+ [cytosol] + 0.0015338 Digalactosyl-diacylglycerol(n-C16 1) [cytosol] + 7.8137e-05 1,2-Diacyl-3-beta-D-galactosyl-sn-glycerol (n-C18 0) [cytosol] + 0.0003552 Digalactosyl-diacylglycerol(n-C18 0) [cytosol] + 0.00072349 1,2-Diacyl-3-beta-D-galactosyl-sn-glycerol (n-C18 1) [cytosol] + 0.00046418 Digalactosyl-diacylglycerol(n-C18 1) [cytosol] + 0.00072349 1,2-Diacyl-3-beta-D-galactosyl-sn-glycerol (n-C18 1) [cytosol] + 0.13735 UTP C9H11N2O15P3 [cytosol] + 0.00046418 Digalactosyl-diacylglycerol(n-C18 1) [cytosol] + 0.1241 CTP C9H12N3O14P3 [cytosol] + 0.0096572 1,2-Diacyl-3-beta-D-galactosyl-sn-glycerol (n-C18 2) [cytosol] + 0.0053017 Digalactosyl-diacylglycerol(n-C18 2) [cytosol] + 0.014397 1,2-Diacyl-3-beta-D-galactosyl-sn-glycerol (n-C18 3) [cytosol] + 0.011532 Digalactosyl-diacylglycerol(n-C18 3) [cytosol] + 7.2349e-05 1,2-Diacyl-3-beta-D-galactosyl-sn-glycerol (n-C18 3) [cytosol] + 0.00015136 Digalactosyl-diacylglycerol(n-C18 3) [cytosol] + 0.00043409 1,2-Diacyl-3-beta-D-galactosyl-sn-glycerol (n-C18 4) [cytosol] + 0.000223 Chorismate [cytosol] + 0.00062563 Digalactosyl-diacylglycerol(n-C18 4) [cytosol] + 0.045834 L-Cysteine [cytosol] + 0.23195 L-Arginine [cytosol] + 0.1926 L-Lysine [cytosol] + 0.18658 L-Asparagine [cytosol] + 0.33982 Glycine [cytosol] + 0.0002233 5,10-Methylenetetrahydrofolate [cytosol] + 0.21031 Glycogen C6H10O5 [cytosol] + 0.024022 DCTP C9H12N3O13P3 [cytosol] + 0.030329 1,2-Diacyl-3-beta-D-galactosyl-sn-glycerol (n-C16) [cytosol] + 0.020767 Digalactosyl-diacylglycerol(n-C16) [cytosol] + 0.0017653 1,2-Diacyl-3-beta-D-galactosyl-sn-glycerol (n-C16 1) [cytosol] + 0.000223 Reduced glutathione [cytosol] + 0.0075733 Magnesium [cytosol] + 0.006816 Fe2+ [cytosol] + 0.00022333 Protoheme C34H30FeN4O4 [cytosol] + 0.000223 Heme O C49H56FeN4O5 [cytosol] + 0.0002233 Flavin adenine dinucleotide oxidized [cytosol] + 0.000223 Heme A C49H55FeN4O6 [cytosol] + 0.085649 L-Histidine [cytosol] + 0.024092 DGTP C10H12N5O13P3 [cytosol] + 0.026402 DTTP C10H13N2O14P3 [cytosol] + 0.026311 DATP C10H12N5O12P3 [cytosol] + 0.0016142 Gamma-Carotene [cytosol] + 0.28889 L-Isoleucine [cytosol] + 0.23611 L-Proline [cytosol] + 0.26713 L-Serine [cytosol] + 0.52501 L-Leucine [cytosol] + 0.025228 Peptidoglycan subunit of Synechocystis sp. PCC8603 [periplasm] + 0.025228 Lipid A Disaccharide [cytosol] + 5.353e-05 Undecaprenyl diphosphate [cytosol] + 0.0079965 Phosphatidylglycerol (dihexadecanoyl, n-C16:0) [cytosol] + 0.000223 5-Methyltetrahydrofolate [cytosol] + 0.00013632 Phosphatidylglycerol (dihexadec-9-enoyl, n-C16:1) [cytosol] + 0.00027416 Phosphatidylglycerol (dioctadecanoyl, n-C18:0) [cytosol] + 0.00051025 Phosphatidylglycerol (dioctadec-11-enoyl, n-C18:1) [cytosol] + 0.00051025 Phosphatidylglycerol (dioctadec-9-enoyl, n-C18 1) [cytosol] + 0.0051823 Phosphatidylglycerol (dioctadec-9-12-dienoyl, n-C18 2) [cytosol] + 1e-06 Phosphatidylglycerol (dioctadec-6-9-12-trienoyl, n-C18 3) [cytosol] + 0.0012947 Phosphatidylglycerol (dioctadec-9-12-15-trienoyl, n-C18 3) [cytosol] + 0.003787 Sulfate [cytosol] + 1e-06 Phosphatidylglycerol (dioctadec-6-9-12-15-tetraenoyl, n-C18 4) [cytosol] + 0.18473 L-Phenylalanine [cytosol] + 0.31019 L-Valine [cytosol] + 0.0067443 Spermidine [cytosol] + 0.0016444 Phylloquinone [cytosol] + 0.023887 Sulfoquinovosyldiacylglycerol (n-C16 0) [cytosol] + 0.0027596 Sulfoquinovosyldiacylglycerol (n-C16 1) [cytosol] + 0.00025246 Sulfoquinovosyldiacylglycerol (n-C18 3) [cytosol] + 0.00052434 Sulfoquinovosyldiacylglycerol (n-C18 0) [cytosol] + 0.0030684 Sulfoquinovosyldiacylglycerol (n-C18 1) [cytosol] + 0.0030684 Sulfoquinovosyldiacylglycerol (n-C18 1) [cytosol] + 0.0081564 Sulfoquinovosyldiacylglycerol (n-C18 2) [cytosol] + 0.00034956 Sulfoquinovosyldiacylglycerol (n-C18 3) [cytosol] + 1e-06 Sulfoquinovosyldiacylglycerol (n-C18 4) [cytosol] + 0.003787 Sodium [cytosol] + 9.8267e-05 Succinyl-CoA [cytosol] + 0.25278 L-Threonine [cytosol] + 0.13426 L-Tyrosine [cytosol] + 1.4478e-05 Gamma-Tocopherol [cytosol] + 0.00026324 Alpha-Tocopherol [cytosol] + 0.00022376 Delta-Tocopherol [cytosol] + 1.4478e-05 Beta-Tocopherol [cytosol] + 0.1692 Potassium [cytosol] + 0.071297 L-Tryptophan [cytosol] + 0.0030293 Molybdate [cytosol] + 0.006816 Iron (Fe3+) [cytosol] + 0.003029 Manganese [cytosol] + 0.003008 Copper [cytosol] + 0.003008 Zinc [cytosol] + 0.004512 Calcium [cytosol] => 53.35 ADP C10H12N5O10P2 [cytosol] + 53.35 H+ [cytosol] + 0.63107 Diphosphate [cytosol] + 53.3462 Phosphate [cytosol]